Anthocyanin biosynthesis in Lactiplantibacillus plantarum
Subsystem of Lactobacillus plantarum strain RI-507 (Tjmoutinho/Lactobacillus), a genome-scale metabolic model of Lactiplantibacillus plantarum. It holds 6 reactions and 1 gene.
The model file names no subsystems; reactions are grouped by the subsystem or pathway that their identifiers have in BiGG, VMH, KEGG or MetaCyc, so a group may be only a fragment of its pathway.

1. hydroxycinnamoyl-CoA:anthocyanidin 3,5-diglucoside 5-O-glucoside-6'''-O-hydroxycinnamoyltransferase (rxn07670_c), EC 2.3.1.153
   4-Coumaroyl-CoA + Pelargonin ⇌ CoA + Pelargonidin 3-O-beta-D-glucoside 5-O-(6-coumaroyl-beta-D-glucoside)  (cytosol)
   Genes: 1590_._372_._peg_._719

2. hydroxycinnamoyl-CoA:anthocyanidin 3,5-diglucoside 5-O-glucoside-6'''-O-hydroxycinnamoyltransferase (rxn07721_c), EC 2.3.1.153
   Caffeoyl-CoA + Cyanin ⇌ CoA + Cyanidin 3-glucoside 5-caffeoylglucoside  (cytosol)
   Genes: 1590_._372_._peg_._719

3. hydroxycinnamoyl-CoA:anthocyanidin 3,5-diglucoside 5-O-glucoside-6'''-O-hydroxycinnamoyltransferase (rxn07734_c), EC 2.3.1.153
   Caffeoyl-CoA + Delphin ⇌ CoA + Delphinidin 3-glucoside 5-caffoyl-glucoside  (cytosol)
   Genes: 1590_._372_._peg_._719

4. hydroxycinnamoyl-CoA:anthocyanidin 3,5-diglucoside 5-O-glucoside-6'''-O-hydroxycinnamoyltransferase (rxn07673_c), EC 2.3.1.153
   4-Coumaroyl-CoA + Delphin ⇌ CoA + Delphinidin 3-O-beta-D-glucoside 5-O-(6-coumaroyl-beta-D-glucoside)  (cytosol)
   Genes: 1590_._372_._peg_._719

5. hydroxycinnamoyl-CoA:anthocyanidin 3,5-diglucoside 5-O-glucoside-6'''-O-hydroxycinnamoyltransferase (rxn07720_c), EC 2.3.1.153
   Caffeoyl-CoA + Pelargonin ⇌ CoA + Pelargonidin 3-glucoside 5-caffeoylglucoside  (cytosol)
   Genes: 1590_._372_._peg_._719

6. hydroxycinnamoyl-CoA:anthocyanidin 3,5-diglucoside 5-O-glucoside-6'''-O-hydroxycinnamoyltransferase (rxn07672_c), EC 2.3.1.153
   4-Coumaroyl-CoA + Cyanin ⇌ CoA + Cyanidin 3-O-beta-D-glucoside 5-O-(6-coumaroyl-beta-D-glucoside)  (cytosol)
   Genes: 1590_._372_._peg_._719